Pyruvate metabolism in an organism or community that the file does not name
Subsystem of allOutput (diCenzo-GC/Rhizobium_review_article), a genome-scale metabolic model of an organism or community that the file does not name. It holds 5 reactions and 4 genes.
The model file names no subsystems; reactions are grouped by the subsystem or pathway that their identifiers have in BiGG, VMH, KEGG or MetaCyc, so a group may be only a fragment of its pathway.

reaction | equation | compartment | EC | gene rule | PMID
rxn00226: Acetyl-CoA ligase - 1 | ATP + Acetate + H+ <=> PPi + Acetyl adenylate | cytosol | 6.2.1.1 | smc04093 | -
rxn00176: Acetyl-CoA ligase - 2 | CoA + Acetyl adenylate <=> AMP + Acetyl-CoA | cytosol | 6.2.1.1 | smc04093 | -
rxn00330: Malate synthase | H2O + Acetyl-CoA + Glyoxalate => CoA + H+ + L-Malate | cytosol | 2.3.3.9, 4.1.3.2 | smc02581 | -
rxn00159: NAD-dependent malic enzyme | NAD + L-Malate => NADH + CO2 + Pyruvate | cytosol | 1.1.1.38, 1.1.1.39 | smc00169 | -
rxn00161: NADP-dependent malic enzyme | NADP + L-Malate => NADPH + CO2 + Pyruvate | cytosol | 1.1.1.40 | smc01126 | -

Genes: smc00169, smc01126, smc02581, smc04093